One subsystem of AGORA2 Staphylococcus hominis subsp hominis C80, a genome-scale metabolic model of Staphylococcus hominis subsp hominis C80, version 2.01: 166 reactions and 109 genes.

reaction | equation | compartment | EC | gene rule | PMID
Demand for ATP, Cytosolic | ATP + H2O → ADP + H+ + phosphate | cytosol | - | - | -
DNA replication | → DNA replication | cytosol | - | g.1455.peg.834 and g.1455.peg.2022 and g.1455.peg.26 and unknown gene and (g.1455.peg.2108 or g.1455.peg.533) and g.1455.peg.426 and g.1455.peg.2048 and g.1455.peg.2037 and g.1455.peg.892 and g.1455.peg.2003 and g.1455.peg.597 and g.1455.peg.789 and unknown gene and g.1455.peg.670 and g.1455.peg.952 and g.1455.peg.2089 and g.1455.peg.1433 and g.1455.peg.694 and g.1455.peg.366 and unknown gene and g.1455.peg.2191 and g.1455.peg.975 and (g.1455.peg.2014 or g.1455.peg.1803) | -
Protein biosynthesis | → Protein biosynthesis | cytosol | - | g.1455.peg.650 and g.1455.peg.636 and g.1455.peg.2181 and g.1455.peg.774 and g.1455.peg.47 and g.1455.peg.931 and g.1455.peg.32 and g.1455.peg.763 and g.1455.peg.2142 and g.1455.peg.2115 and g.1455.peg.1628 and g.1455.peg.1013 and (g.1455.peg.673 or g.1455.peg.1204) and g.1455.peg.1652 and g.1455.peg.1977 and g.1455.peg.1555 and g.1455.peg.1056 and g.1455.peg.1166 and g.1455.peg.1062 and g.1455.peg.1741 and g.1455.peg.928 and g.1455.peg.1370 and g.1455.peg.1748 and g.1455.peg.1936 and unknown gene and g.1455.peg.127 and g.1455.peg.83 and g.1455.peg.377 and g.1455.peg.2193 and g.1455.peg.984 and g.1455.peg.435 and g.1455.peg.1181 and g.1455.peg.1935 and g.1455.peg.725 and g.1455.peg.1466 and g.1455.peg.1985 and g.1455.peg.134 and g.1455.peg.278 and g.1455.peg.331 and g.1455.peg.76 and g.1455.peg.1089 and g.1455.peg.338 and g.1455.peg.596 and g.1455.peg.1825 and g.1455.peg.1470 and g.1455.peg.1648 and g.1455.peg.1723 and g.1455.peg.683 and g.1455.peg.947 and g.1455.peg.1829 and g.1455.peg.425 and g.1455.peg.6 and g.1455.peg.1424 and unknown gene and g.1455.peg.2073 and g.1455.peg.679 and g.1455.peg.1094 and unknown gene and g.1455.peg.2091 and g.1455.peg.612 and g.1455.peg.543 and g.1455.peg.261 and g.1455.peg.441 and g.1455.peg.1190 and g.1455.peg.1391 and (g.1455.peg.856 or g.1455.peg.471) and g.1455.peg.343 and g.1455.peg.493 and g.1455.peg.1595 and g.1455.peg.993 and g.1455.peg.978 and g.1455.peg.1429 and g.1455.peg.1896 and g.1455.peg.1299 and g.1455.peg.2212 and g.1455.peg.82 and g.1455.peg.1487 | -
RNA transcription | → RNA transcription | cytosol | - | g.1455.peg.482 and g.1455.peg.2182 and unknown genes and g.1455.peg.232 and g.1455.peg.2136 and g.1455.peg.1809 and g.1455.peg.966 and g.1455.peg.829 and g.1455.peg.302 and g.1455.peg.708 and g.1455.peg.1552 and g.1455.peg.286 | -
Boundary reactions, cytosol, leaves the system: 5-Methylthio-D-ribose; Sodium; Biotin; 5-Deoxyadenosine; L-homocysteine; teichuronic acid (GlcA + GalNac, 45 repeating unit); [ThiS protein].
Boundary reactions, cytosol, both ways: 4,5-dihydroxy-2,3-pentanedione; Produced biomass; Peptidoglycan polymer (n-1 subunits); Sulfur; Thiocarboxy-[ThiS protein].
Boundary reactions, extracellular space, both ways: 1,2-Diacyl-sn-glycerol (dioctadecanoyl, n-C18:0); meso-2,6-Diaminoheptanedioate; 3-methyl-2-oxopentanoate; 4-Aminobenzoate; 4-Amino-5-hydroxymethyl-2-methylpyrimidine; 4-hydroxybenzoate; 5-Aminosalicylic Acid (Mesalamine); 7-Aminoclonazepam; Acetate; N-Acetyl-5-Aminosalicylic Acid; N-acetyl-D-glucosamine; N-Acetylisoniazid; (R)-Acetoin; Adenosine; Adenosylcobalamin; D-alanine; L-alanine; L-alanyl-L-aspartate; L-alanyl-L-glutamine; L-alanyl-L-glutamate; L-alanylglycine; L-alanyl-L-histidine; L-alanyl-L-leucine; L-alanyl-L-threonine; 7-Amino Nitrozepam; Arbutin; L-arginine; Arsenobetaine; L-asparagine; arsenite; arsenate; Biotin; benzoate; Benzamide; calcium(2+); Cadmium; L-cysteinylglycine; Chloramphenicol; Choline; Choline sulfate; Citrate; Chloride; Carbon dioxide; Co2+; L-Carnitine; crotonobetaine; Cu2+; Cytidine; Clonazepam; 2-deoxyadenosine; Deoxycytidine; Gemcitabine; 2,2-Difluorodeoxyuridine; Deoxyguanosine; Diacetyl; Deoxyinosine; Deoxyuridine; Fe2+; Fe3+; Ferrichrome; Folate; Formate; D-Fructose; galactitol; D-Glucosamine; gamma-butyrobetaine; glycolaldehyde; D-glucose; D-gluconate; L-glutamate; Glycine; Glycyl-L-asparagine; Glycyl-L-aspartate; glycine betaine; Glycerol; Gly-Cys; Glycyl-L-glutamine; Glycyl-L-glutamate; Glycylleucine; Glycyl-L-methionine; Glycylphenylalanine; Glycylproline; Glycyl-L-tyrosine; Guanine; proton; Water; Hg2+; L-histidine; L-isoleucine; myo-inositol; Inosine; Isoniazid; potassium; D-lactate; L-lactate; Lactose; L-leucine; L-lysine; Maltose; D-Mannose; D-Methionine; L-methionine; L-methionyl-L-alanine; L-Methionine Sulfoxide; magnesium; Mn2+; D-Mannitol; Menaquinone 8; Sodium; Nicotinate; Nitrosochloramphenicol; Ammonium; nickel; Nitrite; Nitrate; Nitrazepam, Benzalin, Neozepam; O2; Ornithine; oxalate(2-); Lead; L-phenylalanine; Protoheme; hydrogenphosphate; (R)-Pantothenate; Diphosphate; L-proline; Putrescine; Pyridoxamine; Pyridoxal; Pyridoxine; R406; R788 (Fostamatinib); Riboflavin; Salicin; D-glucitol; D-serine; L-serine; sulfate; Spermidine; Succinate; Sucrose; Thiamin; Thymidine; Trehalose; uracil; Urea; Uridine; L-valine; Xanthine; Zinc.

Genes: g.1455.peg.834, g.1455.peg.2022, g.1455.peg.26, g.1455.peg.2108, g.1455.peg.533, g.1455.peg.426, g.1455.peg.2048, g.1455.peg.2037, g.1455.peg.892, g.1455.peg.2003, g.1455.peg.597, g.1455.peg.789, g.1455.peg.670, g.1455.peg.952, g.1455.peg.2089, g.1455.peg.1433, g.1455.peg.694, g.1455.peg.366, g.1455.peg.2191, g.1455.peg.975, g.1455.peg.2014, g.1455.peg.1803, g.1455.peg.650, g.1455.peg.636, g.1455.peg.2181, g.1455.peg.774, g.1455.peg.47, g.1455.peg.931, g.1455.peg.32, g.1455.peg.763, g.1455.peg.2142, g.1455.peg.2115, g.1455.peg.1628, g.1455.peg.1013, g.1455.peg.673, g.1455.peg.1204, g.1455.peg.1652, g.1455.peg.1977, g.1455.peg.1555, g.1455.peg.1056, g.1455.peg.1166, g.1455.peg.1062, g.1455.peg.1741, g.1455.peg.928, g.1455.peg.1370, g.1455.peg.1748, g.1455.peg.1936, g.1455.peg.127, g.1455.peg.83, g.1455.peg.377, g.1455.peg.2193, g.1455.peg.984, g.1455.peg.435, g.1455.peg.1181, g.1455.peg.1935, g.1455.peg.725, g.1455.peg.1466, g.1455.peg.1985, g.1455.peg.134, g.1455.peg.278, g.1455.peg.331, g.1455.peg.76, g.1455.peg.1089, g.1455.peg.338, g.1455.peg.596, g.1455.peg.1825, g.1455.peg.1470, g.1455.peg.1648, g.1455.peg.1723, g.1455.peg.683, g.1455.peg.947, g.1455.peg.1829, g.1455.peg.425, g.1455.peg.6, g.1455.peg.1424, g.1455.peg.2073, g.1455.peg.679, g.1455.peg.1094, g.1455.peg.2091, g.1455.peg.612, g.1455.peg.543, g.1455.peg.261, g.1455.peg.441, g.1455.peg.1190, g.1455.peg.1391, g.1455.peg.856, g.1455.peg.471, g.1455.peg.343, g.1455.peg.493, g.1455.peg.1595, g.1455.peg.993, g.1455.peg.978, g.1455.peg.1429, g.1455.peg.1896, g.1455.peg.1299, g.1455.peg.2212, g.1455.peg.82, g.1455.peg.1487, g.1455.peg.482, g.1455.peg.2182, g.1455.peg.232, g.1455.peg.2136, g.1455.peg.1809, g.1455.peg.966, g.1455.peg.829, g.1455.peg.302, g.1455.peg.708, g.1455.peg.1552, g.1455.peg.286

Subsystem: Exchange/demand reaction